output_pathwaytools_HS (PaulineGHG/aucomana): phenylacetate degradation I (aerobic)
Organism: an organism or community that the file does not name
5 reactions and 10 genes.

- phenylacetate + ATP + CoA => phenylacetyl-CoA + AMP + diphosphate in the cytosol. phenylacetate-CoA ligase, encoded by CP000802_1_1480.
- phenylacetyl-CoA + dioxygen + NADPH + H+ => 2-(1,2-epoxy-1,2-dihydrophenyl)acetyl-CoA + NADP+ + H2O in the cytosol. phenylacetate-CoA oxygenase, encoded by (CP000802_1_1474) or (CP000802_1_1473) or (CP000802_1_1471) or (CP000802_1_1470) or (CP000802_1_1472).
- (3S)-hydroxyadipyl-CoA <=> trans-2,3-dehydroadipyl-coA + H2O in the cytosol. fatty oxidation complex, alpha subunit FadJ, encoded by (CP000802_1_4069) or (CP000802_1_1476) or (CP000802_1_2481).
- (3S)-hydroxyadipyl-CoA + NAD+ <=> H+ + 3-oxoadipyl-CoA + NADH in the cytosol. fatty oxidation complex, alpha subunit FadJ, encoded by (CP000802_1_4069) or (CP000802_1_2481).
- 3-oxoadipyl-CoA + CoA => succinyl-CoA + acetyl-CoA in the cytosol. beta-ketoadipyl CoA thiolase, encoded by CP000802_1_1479.

Genes: CP000802_1_1480, CP000802_1_4069, CP000802_1_1476, CP000802_1_2481, CP000802_1_1479, CP000802_1_1474, CP000802_1_1473, CP000802_1_1471, CP000802_1_1470, CP000802_1_1472